One subsystem of SRR22360834_bin.7 (ParkinsonLab/Chicken_microbiome), a genome-scale metabolic model of an organism or community that the file does not name: 9 reactions and 1 gene.

reaction | equation | compartment | EC | gene rule | PMID
thymidine:phosphate deoxy-alpha-D-ribosyltransferase | Phosphate + Thymidine ⇌ Thymine + deoxyribose-1-phosphate | cytosol | 2.4.2.2, 2.4.2.4 | k141_51206_2888_4093 | -
Deoxyguanosine:orthophosphate ribosyltransferase | Phosphate + Deoxyguanosine ⇌ deoxyribose-1-phosphate + Guanine | cytosol | 2.4.2.2, 2.4.2.4 | k141_51206_2888_4093 | -
deoxyuridine:orthophosphate 2-deoxy-D-ribosyltransferase | Phosphate + Deoxyuridine ⇌ Uracil + deoxyribose-1-phosphate | cytosol | 2.4.2.2, 2.4.2.4 | k141_51206_2888_4093 | -
Uridine:phosphate alpha-D-ribosyltransferase | Phosphate + Uridine ⇌ Uracil + Ribose 1-phosphate | cytosol | 2.4.2.2, 2.4.2.3 | k141_51206_2888_4093 | -
Cytidine:orthophosphate alpha-D-ribosyltransferase | Phosphate + Cytidine ⇌ Ribose 1-phosphate + Cytosine | cytosol | 2.4.2.3, 2.4.2.2 | k141_51206_2888_4093 | -
Deoxyinosine:orthophosphate ribosyltransferase | Phosphate + Deoxyinosine ⇌ deoxyribose-1-phosphate + HYXN | cytosol | 2.4.2.2, 2.4.2.4 | k141_51206_2888_4093 | -
5-fluorodeoxyuridine:phosphate deoxy-alpha-D-ribosyltransferase | deoxyribose-1-phosphate + 5-FU ⇌ Phosphate + Floxuridine | cytosol | 2.4.2.2, 2.4.2.4 | k141_51206_2888_4093 | -
Pyrimidine-nucleoside:orthophosphate alpha-D-ribosyltransferase | Phosphate + N-D-Ribosylpyrimidine → H+ + Ribose 1-phosphate + Pyrimidine | cytosol | 2.4.2.3, 2.4.2.2 | k141_51206_2888_4093 | -
5'-deoxy-5-fluorouridine:phosphate deoxy-alpha-D-ribosyltransferase | Phosphate + Doxifluridine ⇌ 5-FU + 5-Deoxyribose-1-phosphate | cytosol | 2.4.2.2, 2.4.2.4 | k141_51206_2888_4093 | -

Subsystem: pyrimidine deoxyribonucleosides degradation